molybdopterin biosynthesis in Dyadobacter sp. SG02
Subsystem of Dyadobacter_sp_SG02 (AuReMe/HoloInteract), a genome-scale metabolic model of Dyadobacter sp. SG02. It holds 3 reactions and 3 genes.

reaction | equation | compartment | EC | gene rule | PMID
RXN-22698: cysteine desulfurase | L-cysteine + a [molybdopterin synthase sulfurtransferase]-L-cysteine → L-alanine + a [molybdopterin synthase sulfurtransferase]-S-sulfanyl-L-cysteine | cytosol | - | BMW93_RS30045 | -
RXN-8340: GTP 3',8-cyclase MoaA | S-adenosyl-L-methionine + GTP + a reduced two electron carrier → (8S)-3',8-cyclo-7,8-dihydroguanosine 5'-triphosphate + L-methionine + 5'-deoxyadenosine + an oxidized electron carrier + H+ | cytosol | - | BMW93_RS08125 | -
RXN-17809: bifunctional molybdenum cofactor biosynthesis protein MoaC/MoaB | (8S)-3',8-cyclo-7,8-dihydroguanosine 5'-triphosphate → cyclic pyranopterin phosphate + diphosphate | cytosol | - | BMW93_RS08120 | -